M_barkeri_model_iMG746_trimmed (MathCancer/PhysiCell): Methanofuran B Biosynthesis
Organism: an organism or community that the file does not name
12 reactions.

- Dihydroxyacetone-phosphate + H2O + Phosphoenolpyruvate → methanofuran intermediate 1 in the cytoplasm. Methanofuran intermediate 1 biosynthesis, no gene assigned.
- methanofuran intermediate 1 → Phosphate + methanofuran intermediate 2 in the cytoplasm. Methanofuran intermediate 1 kinase, no gene assigned.
- methanofuran intermediate 2 → H2O + methanofuran intermediate 3 in the cytoplasm. Methanofuran intermediate 2 dehydration, no gene assigned.
- methanofuran intermediate 3 → phosphate ester of dihydrofuran : methanofuran biosynthesis intermediate 4 in the cytoplasm. Methanofuran intermediate 3 isomerization, no gene assigned.
- phosphate ester of dihydrofuran : methanofuran biosynthesis intermediate 4 → H2O + 2,4-substituted-furan in the cytoplasm. Methanofuran intermediate 4 dehydration, no gene assigned.
- ATP + H + Nicotinamide-adenine-dinucleotide--reduced + 2,4-substituted-furan → ADP + Nicotinamide-adenine-dinucleotide + Phosphate + 2-furaldehyde in the cytoplasm. 2,4-substituted-furan reduction (nad), no gene assigned.
- L-Glutamate + 2-furaldehyde → 2-Oxoglutarate + 2-methylamine-furan in the cytoplasm. 2-furaldehyde transaminase, no gene assigned.
- Tyramine + 2-methylamine-furan → Phosphate + p-(beta-aminoethyl)phenoxy-methyl-2-(aminomethyl)furan in the cytoplasm. p-(aminoethyl)phenoxy-methyl-2-(aminomethyl)furan biosynthesis, no gene assigned.
- L-Glutamate + p-(beta-aminoethyl)phenoxy-methyl-2-(aminomethyl)furan → H2O + 4-[N-gamma-L-glutamyl-)-p-(beta-aminoethyl)phenoxy-methyl]-2-(aminomethyl)furan in the cytoplasm. p-(aminoethyl)phenoxy-methyl-2-(aminomethyl)furan glutamate extention, no gene assigned.
- L-Glutamate + 4-[N-gamma-L-glutamyl-)-p-(beta-aminoethyl)phenoxy-methyl]-2-(aminomethyl)furan → H2O + 4-[N-gamma-L-glutamyl-gamma-L-glutamyl-)-p-(beta-aminoethyl)phenoxy-methyl]-2-(aminomethyl)furan in the cytoplasm. 4-[N-L-glutamyl-)-p-(aminoethyl)phenoxy-methyl]-2-(aminomethyl)furan glutamate extention, no gene assigned.
- L-Glutamate + 4-[N-gamma-L-glutamyl-gamma-L-glutamyl-)-p-(beta-aminoethyl)phenoxy-methyl]-2-(aminomethyl)furan → H2O + 4-[N-gamma-L-glutamyl-gamma-L-glutamyl-gamma-L-glutamyl-)-p-(beta-aminoethyl)phenoxy-methyl]-2-(aminomethyl)furan in the cytoplasm. 4-[N-L-glutamyl-L-glutamyl-)-p-(aminoethyl)phenoxy-methyl]-2-(aminomethyl)furan glutamate extention, no gene assigned.
- L-Glutamate + 4-[N-gamma-L-glutamyl-gamma-L-glutamyl-gamma-L-glutamyl-)-p-(beta-aminoethyl)phenoxy-methyl]-2-(aminomethyl)furan → H2O + methanofuran-b in the cytoplasm. Methanofuran B biosynthesis, no gene assigned.